Cardiolipin Biosynthesis CL(i-14:0/i-13:0/i-13:0/i-24:0) (SMP0062112, PW063064)

Organism: Homo sapiens
Category: Disease

Summary
Cardiolipin (CL) is an important component of the inner mitochondrial membrane where it constitutes about 20% of the total lipid composition. It is essential for the optimal function of numerous enzymes that are involved in mitochondrial energy metabolism. (Wikipedia) Cardiolipin biosynthesis occurs mainly in the mitochondria, but there also exists an alternative synthesis route for CDP-diacylglycerol that takes place in the endoplasmic reticulum. This second route may supplement this pathway. All membrane-localized enzymes are coloured dark green in the image. First, dihydroxyacetone phosphate (or glycerone phosphate) from glycolysis is used by the cytosolic enzyme glycerol-3-phosphate dehydrogenase [NAD(+)] to synthesize sn-glycerol 3-phosphate. Second, the mitochondrial outer membrane enzyme glycerol-3-phosphate acyltransferase esterifies an acyl-group to the sn-1 position of sn-glycerol 3-phosphate to form 1-acyl-sn-glycerol 3-phosphate (lysophosphatidic acid or LPA). Third, the enzyme 1-acyl-sn-glycerol-3-phosphate acyltransferase converts LPA into phosphatidic acid (PA or 1,2-diacyl-sn-glycerol 3-phosphate) by esterifying an acyl-group to the sn-2 position of the glycerol backbone. PA is then transferred to the inner mitochondrial membrane to continue cardiolipin synthesis. Fourth, magnesium-dependent phosphatidate cytidylyltransferase catalyzes the conversion of PA into CDP-diacylglycerol. Fifth, CDP-diacylglycerol--glycerol-3-phosphate 3-phosphatidyltransferase synthesizes phosphatidylglycerophosphate (PGP). Sixth, phosphatidylglycerophosphatase and protein-tyrosine phosphatase dephosphorylates PGP to form phosphatidylglycerol (PG). Last, cardiolipin synthase catalyzes the synthesis of cardiolipin by transferring a phosphatidyl group from a second CDP-diacylglycerol to PG. It requires a divalent metal cation cofactor. Newly synthesized cardiolipins undergo remodeling, a process carried out by the enzyme tafazzin. A mutated tafazzin gene disrupts this post-synthetic remodeling and causes Barth syndrome (BTHS), an X-linked human disease (PMID: 16973164). BTHS patients seem to lack acyl specificity and consequently, many potential cardiolipin species can exist (PMID: 16226238).

Reactions
1. NADH + Dihydroxyacetone phosphate + Hydrogen Ion => NAD + Glycerol 3-phosphate; catalysed by Glycerol-3-phosphate dehydrogenase [NAD(+)], cytoplasmic (GPD1)
2. Isotetradecanoyl-CoA + Glycerol 3-phosphate => Coenzyme A + LPA(i-14:0/0:0); catalysed by Glycerol-3-phosphate acyltransferase 1, mitochondrial (GPAM)
3. LPA(i-14:0/0:0) + Isotridecanoyl-CoA => PA(i-14:0/i-13:0) + Coenzyme A; catalysed by 1-acyl-sn-glycerol-3-phosphate acyltransferase epsilon (AGPAT5)
4. PA(i-14:0/i-13:0) + Cytidine triphosphate => CDP-DG(i-14:0/i-13:0) + Pyrophosphate; catalysed by Phosphatidate cytidylyltransferase 2 (CDS2); EC 2.7.7.41
5. CDP-DG(i-14:0/i-13:0) + Glycerol 3-phosphate => Cytidine monophosphate + PGP(i-14:0/i-13:0); catalysed by CDP-diacylglycerol--glycerol-3-phosphate 3-phosphatidyltransferase, mitochondrial (PGS1); EC 2.7.8.5
6. Water + PGP(i-14:0/i-13:0) => PG(i-14:0/i-13:0) + Phosphate; catalysed by Phosphatidylglycerophosphatase and protein-tyrosine phosphatase 1 (PTPMT1)
7. CDP-DG(i-13:0/i-24:0) + PG(i-14:0/i-13:0) => CL(i-14:0/i-13:0/i-13:0/i-24:0) + Cytidine monophosphate; catalysed by Cardiolipin synthase (CRLS1)

Linked pathways
Glycolysis via Dihydroxyacetone phosphate

Proteins
Phosphatidate cytidylyltransferase 2 (CDS2, O95674); Cardiolipin synthase (CRLS1, Q9UJA2); CDP-diacylglycerol--glycerol-3-phosphate 3-phosphatidyltransferase, mitochondrial (PGS1, Q32NB8); Glycerol-3-phosphate acyltransferase 1, mitochondrial (GPAM, Q9HCL2); Glycerol-3-phosphate dehydrogenase [NAD(+)], cytoplasmic (GPD1, P21695); Phosphatidylglycerophosphatase and protein-tyrosine phosphatase 1 (PTPMT1, Q8WUK0); 1-acyl-sn-glycerol-3-phosphate acyltransferase epsilon (AGPAT5, Q9NUQ2)

Metabolites
CDP-DG(i-13:0/i-24:0); CDP-DG(i-14:0/i-13:0); CL(i-14:0/i-13:0/i-13:0/i-24:0); Coenzyme A; Cytidine monophosphate; Cytidine triphosphate; Dihydroxyacetone phosphate; Glycerol 3-phosphate; Hydrogen Ion; Isotetradecanoyl-CoA; Isotridecanoyl-CoA; LPA(i-14:0/0:0); NAD; NADH; PA(i-14:0/i-13:0); PG(i-14:0/i-13:0); PGP(i-14:0/i-13:0); Phosphate; Pyrophosphate; Water

References
PMID 16678169, PMID 21173190, PMID 22409430, PMID 18238778, PMID 16460752, PMID 24549054, PMID 7772607, PMID 14702039, PMID 17974005